model_spneumoniaeR6 (BioSystemsUM/BioISO): Peptidoglycan biosynthesis
Organism: an organism or community that the file does not name
12 reactions and 14 genes.

reaction | equation | compartment | EC | gene rule | PMID
R00660_C3_cytop: Phosphoenolpyruvate+UDP-N-acetyl-alpha-D-glucosamine=>UDP-N-acetyl-3-(1-carboxyvinyl)-D-glucosamine+Orthophosphate | Phosphoenolpyruvate + UDP-N-acetyl-alpha-D-glucosamine => Orthophosphate + UDP-N-acetyl-3-(1-carboxyvinyl)-D-glucosamine | cytoplasmic | 2.5.1.7 | murA or murZ | -
R03192_C3_cytop: UDP-N-acetyl-3-(1-carboxyvinyl)-D-glucosamine+NADPH+H+=>UDP-N-acetylmuramate+NADP+ | H+ + UDP-N-acetyl-3-(1-carboxyvinyl)-D-glucosamine + NADPH => UDP-N-acetylmuramate + NADP+ | cytoplasmic | 1.1.1.158 | murB | -
R03191_C3_cytop: UDP-N-acetylmuramate+NAD+=>UDP-N-acetyl-3-(1-carboxyvinyl)-D-glucosamine+NADH+H+ | UDP-N-acetylmuramate + NAD+ => NADH + H+ + UDP-N-acetyl-3-(1-carboxyvinyl)-D-glucosamine | cytoplasmic | 1.1.1.158 | murB | -
R03193_C3_cytop: ATP+UDP-N-acetylmuramate+L-Alanine=>ADP+Orthophosphate+UDP-N-acetylmuramoyl-L-alanine | UDP-N-acetylmuramate + ATP + L-Alanine => Orthophosphate + UDP-N-acetylmuramoyl-L-alanine + ADP | cytoplasmic | 6.3.2.8 | murC | -
R02783_C3_cytop: ATP+UDP-N-acetylmuramoyl-L-alanine+D-Glutamate=>ADP+Orthophosphate+UDP-N-acetylmuramoyl-L-alanyl-D-glutamate | ATP + D-Glutamate + UDP-N-acetylmuramoyl-L-alanine => UDP-N-acetylmuramoyl-L-alanyl-D-glutamate + Orthophosphate + ADP | cytoplasmic | 6.3.2.9 | murD | -
R02786_C3_cytop: ATP+UDP-N-acetylmuramoyl-L-alanyl-D-glutamate+L-Lysine=>ADP+Orthophosphate+UDP-N-acetylmuramoyl-L-alanyl-gamma-D-glutamyl-L-lysine | UDP-N-acetylmuramoyl-L-alanyl-D-glutamate + ATP + L-Lysine => Orthophosphate + ADP + UDP-N-acetylmuramoyl-L-alanyl-gamma-D-glutamyl-L-lysine | cytoplasmic | 6.3.2.7 | murE | -
R04573_C3_cytop: ATP+UDP-N-acetylmuramoyl-L-alanyl-gamma-D-glutamyl-L-lysine+D-Alanyl-D-alanine=>ADP+Orthophosphate+UDPMurAc(oyl-L-Ala-D-gamma-Glu-L-Lys-D-Ala-D-Ala) | ATP + D-Alanyl-D-alanine + UDP-N-acetylmuramoyl-L-alanyl-gamma-D-glutamyl-L-lysine => Orthophosphate + ADP + UDPMurAc(oyl-L-Ala-D-gamma-Glu-L-Lys-D-Ala-D-Ala) | cytoplasmic | 6.3.2.10 | murF | -
R05629_C3_cytop: UDPMurAc(oyl-L-Ala-D-gamma-Glu-L-Lys-D-Ala-D-Ala)+di-trans,poly-cis-Undecaprenylphosphate<=>UMP+MurAc(oyl-L-Ala-D-gamma-Glu-L-Lys-D-Ala-D-Ala)-diphospho-undecaprenol | di-trans,poly-cis-Undecaprenyl phosphate + UDPMurAc(oyl-L-Ala-D-gamma-Glu-L-Lys-D-Ala-D-Ala) <=> MurAc(oyl-L-Ala-D-gamma-Glu-L-Lys-D-Ala-D-Ala)-diphospho-undecaprenol + UMP | cytoplasmic | 2.7.8.13 | mraY | -
R05662_C3_cytop: MurAc(oyl-L-Ala-D-gamma-Glu-L-Lys-D-Ala-D-Ala)-diphospho-undecaprenol+UDP-N-acetyl-alpha-D-glucosamine<=>Undecaprenyl-diphospho-N-acetylmuramoyl-(N-acetylglucosamine)-L-alanyl-gamma-D-glutamyl-L-lysyl-D-alanyl-D-alanine+UDP | MurAc(oyl-L-Ala-D-gamma-Glu-L-Lys-D-Ala-D-Ala)-diphospho-undecaprenol + UDP-N-acetyl-alpha-D-glucosamine <=> Undecaprenyl-diphospho-N-acetylmuramoyl-(N-acetylglucosamine)-L-alanyl-gamma-D-glutamyl-L-lysyl-D-alanyl-D-alanine + UDP | cytoplasmic | 2.4.1.227 | murG | -
R06178_C3_cytop: 2Undecaprenyl-diphospho-N-acetylmuramoyl-(N-acetylglucosamine)-L-alanyl-gamma-D-glutamyl-L-lysyl-D-alanyl-D-alanine=>di-trans,poly-cis-Undecaprenyldiphosphate+[GlcNAc-(1->4)-Mur2Ac(oyl-L-Ala-g-D-Glu-L-Lys-D-Ala-D-Ala)]n-diphosphoundecaprenol | 2 Undecaprenyl-diphospho-N-acetylmuramoyl-(N-acetylglucosamine)-L-alanyl-gamma-D-glutamyl-L-lysyl-D-alanyl-D-alanine => [GlcNAc-(1->4)-Mur2Ac(oyl-L-Ala-g-D-Glu-L-Lys-D-Ala-D-Ala)]n-diphosphoundecaprenol + di-trans,poly-cis-Undecaprenyl diphosphate | cytoplasmic | 2.4.1.129 | pbp1b or pbpA or pbp2a | -
R05627_C3_cytop: di-trans,poly-cis-Undecaprenyldiphosphate+H2O=>di-trans,poly-cis-Undecaprenylphosphate+Orthophosphate | H2O + di-trans,poly-cis-Undecaprenyl diphosphate => Orthophosphate + di-trans,poly-cis-Undecaprenyl phosphate | cytoplasmic | 3.6.1.27 | uppP | -
R01150_C3_cytop: ATP+2D-Alanine=>ADP+Orthophosphate+D-Alanyl-D-alanine | 2 D-Alanine + ATP => Orthophosphate + ADP + D-Alanyl-D-alanine | cytoplasmic | 6.3.2.4 | ddl | -

Genes: murG, mraY, murB, uppP, murA, murZ, ddl, murE, murD, murC, murF, pbp1b, pbpA, pbp2a